One subsystem of Bacteroides sp. 2_1_22 (cgj-tang/MAMBO_MCMC_run), a genome-scale metabolic model of Bacteroides sp.: 3 reactions and 5 genes.
The model file names no subsystems; reactions are grouped by the subsystem or pathway that their identifiers have in BiGG, VMH, KEGG or MetaCyc, so a group may be only a fragment of its pathway.

1. acetoin dehydrogenase complex, EC 2.3.1.190
   (R)-Acetoin + CoA + NAD+ ⇌ acetaldehyde + Acetyl-CoA + H+ + NADH  (cytosol)
   Genes: 0000000.0.peg.2649 and 0000000.0.peg.2651 and 0000000.0.peg.2652

2. Butyrate kinase, reversible, EC 2.7.2.7
   ATP + butyrate ⇌ ADP + Butanoyl phosphate  (cytosol)
   Genes: 0000000.0.peg.4086

3. Phosphate butyryltransferase (EC 2.3.1.19)
   Butanoyl-CoA + phosphate ⇌ Butanoyl phosphate + CoA  (cytosol)
   Genes: 0000000.0.peg.4087

Subsystem: Butanoate metabolism